One subsystem of bin74.mdl (vicru93/Community-scale-metabolic-modelling-in-AD), a genome-scale metabolic model of an organism or community that the file does not name: 3 reactions and 4 genes.
The model file names no subsystems; reactions are grouped by the subsystem or pathway that their identifiers have in BiGG, VMH, KEGG or MetaCyc, so a group may be only a fragment of its pathway.

reaction | equation | compartment | EC | gene rule | PMID
[c0] | H4MPT + an oxidized electron carrier <-> 7,8-Dihydromethanopterin + A(H2) | cytosol | 1.5.99.15 | bin74.fa_assembly.RAST.CDS.2174 | -
[c0] | 4-(beta-D-ribofuranosyl)-N-succinylaminobenzene 5'-phosphate <-> Fumarate + (1S)-1-(4-aminophenyl)-1,4-anhydro-5-O-phosphonato-D-ribitol | cytosol | 4.3.2.- | bin74.fa_assembly.RAST.CDS.3528 | -
[c0] | (1S)-1-(4-aminophenyl)-1,4-anhydro-5-O-phosphonato-D-ribitol + [1-(2-amino-7-methyl-4-oxo-7,8-dihydro-3H-pteridin-6-yl)]ethyl diphosphate -> PPi + [1-(2-amino-7-methyl-4-oxo-7,8-dihydro-3H-pteridin-6-yl)]ethyl-4-(beta-D-ribofuranosyl)aminobenzene 5'-phosphate | cytosol | - | bin74.fa_assembly.RAST.CDS.30 and bin74.fa_assembly.RAST.CDS.30_mRNA | -

Genes: bin74.fa_assembly.RAST.CDS.2174, bin74.fa_assembly.RAST.CDS.30, bin74.fa_assembly.RAST.CDS.30_mRNA, bin74.fa_assembly.RAST.CDS.3528

Subsystem: tetrahydromethanopterin biosynthesis